A KEGG organism pathway
Organism: Vibrio sp. BS-M-Sm-2
The steps and any description are KEGG's general ones. This genome's genes are matched to them by orthology.
Only part of this genome's gene assignments is listed here.

## Reaction sequence 1 (genes listed for only part of it)
1. L-Aspartate => 4-Phospho-L-aspartate. ATP + L-Aspartate <=> ADP + 4-Phospho-L-aspartate (R00480, EC 2.7.2.4). Catalysed by aspartate kinase: lysC (ACJ3Y0_06895); bifunctional aspartokinase / homoserine dehydrogenase 1: thrA (ACJ3Y0_06055).
2. 4-Phospho-L-aspartate => L-Aspartate 4-semialdehyde. Reaction R02291.
3. L-Aspartate 4-semialdehyde <=> L-Homoserine. L-Homoserine + NAD+ <=> L-Aspartate 4-semialdehyde + NADH + H+ (R01773, EC 1.1.1.3). Catalysed by bifunctional aspartokinase / homoserine dehydrogenase 1: thrA. Alternatively: L-Homoserine + NADP+ <=> L-Aspartate 4-semialdehyde + NADPH + H+ (R01775, EC 1.1.1.3). Catalysed by bifunctional aspartokinase / homoserine dehydrogenase 1: thrA.
4. L-Homoserine => O-Phospho-L-homoserine. ATP + L-Homoserine <=> ADP + O-Phospho-L-homoserine (R01771, EC 2.7.1.39). Catalysed by homoserine kinase: thrB (ACJ3Y0_06050).
5. O-Phospho-L-homoserine => L-Threonine. Reaction R01466.

## Further reactions
L-Serine => Pyruvate. L-Serine <=> Pyruvate + Ammonia (R00220, EC 4.3.1.19). Catalysed by threonine dehydratase: ilvA (ACJ3Y0_08640).
O-Phospho-L-serine => L-Serine. O-Phospho-L-serine + H2O <=> L-Serine + Orthophosphate (R00582, EC 3.1.3.3). Catalysed by phosphoserine phosphatase: serB (ACJ3Y0_11870).
Choline => Betaine aldehyde. Choline + Acceptor <=> Betaine aldehyde + Reduced acceptor (R01025, EC 1.1.99.1). Catalysed by choline dehydrogenase: betA (ACJ3Y0_18765).
[Protein]-S8-aminomethyldihydrolipoyllysine + Tetrahydrofolate <=> Dihydrolipoylprotein + 5,10-Methylenetetrahydrofolate + Ammonia (R04125, EC 2.1.2.10). Catalysed by glycine cleavage system T protein (aminomethyltransferase): gcvT (ACJ3Y0_22725).
L-Threonine <=> Glycine. L-Threonine <=> Glycine + Acetaldehyde (R00751, EC 4.1.2.48). Catalysed by threonine aldolase: ltaE (ACJ3Y0_21915).
Glycine <=> L-Allothreonine. L-Allothreonine <=> Glycine + Acetaldehyde (R06171, EC 4.1.2.48). Catalysed by threonine aldolase: ltaE.
L-Threonine => 2-Oxobutanoate. L-Threonine <=> 2-Oxobutanoate + Ammonia (R00996, EC 4.3.1.19). Catalysed by threonine dehydratase: ilvA.

Name of this pathway: Glycine, serine and threonine metabolism - Vibrio sp. BS-M-Sm-2
KEGG pathway vibr00260
Class: Metabolism > Amino acid metabolism
